One subsystem of AGORA2 Enterococcus faecalis B2670, a genome-scale metabolic model of Enterococcus faecalis B2670, version 2.01: 6 reactions and 7 genes.

- L-alanine + glyoxylate => Glycine + Pyruvate in the cytosol. Alanine glyoxylate aminotransferase (irreversible) (EC 2.6.1.44), encoded by SOG_RS17025 and SOG_RS17025.
- L-alanine <=> D-alanine in the cytosol. Alanine Racemase (EC 5.1.1.1), encoded by 1157387.3.816.peg.
- 2 D-alanine + ATP => ADP + D-Alanyl-D-alanine + H+ + phosphate in the cytosol. D-alanine--D-alanine ligase (EC 6.3.2.4), no gene assigned.
- N(omega)-(L-Arginino)succinate <=> L-arginine + Fumarate in the cytosol. Argininosuccinate Lyase (EC 4.3.2.1), encoded by 1157387.3.2201_25.peg.
- L-asparagine + H2O => L-aspartate + Ammonium in the cytosol. L-Asparagine Amidohydrolase / Cyanoamino Acid Metabolism / Nitrogen Metabolism Ec:3.5.1.1 Ec:3.5.1.38, encoded by 1157387.3.1117_15.peg.
- 2-Oxoglutarate + L-aspartate <=> L-glutamate + Oxaloacetate in the cytosol. Aspartate Transaminase (EC 2.6.1.1), encoded by 1157387.3.156.peg or 1157387.3.2211.peg or 1157387.3.856.peg.

Genes: SOG_RS17025, 1157387.3.816.peg, 1157387.3.2201_25.peg, 1157387.3.156.peg, 1157387.3.2211.peg, 1157387.3.856.peg, 1157387.3.1117_15.peg

Subsystem: Alanine and aspartate metabolism